Reactions with no subsystem in an organism or community that the file does not name
Subsystem of BPE_RA4 (Devlin-Moyer/macaw), a genome-scale metabolic model of an organism or community that the file does not name. It holds 109 reactions and 218 genes.

reaction | equation | compartment | EC | gene rule | PMID
R00094: glutathione:NAD+ oxidoreductase | NAD+ + 2 Glutathione ⇌ NADH + H+ + Glutathione disulfide | system | 1.8.1.7 | BP2120 | -
R00132: carbonate hydro-lyase (carbon-dioxide-forming); | Carbonic acid ⇌ H2O + CO2 | system | 4.2.1.1 | BP3425 | -
R00188: adenosine-3',5'-bisphosphate 3'-phosphohydrolase | H2O + Adenosine 3',5'-bisphosphate ⇌ Orthophosphate + AMP | system | 3.1.3.7, 3.1.3.97 | BP1116 | -
R00362: citrate oxaloacetate-lyase (forming acetate from the pro-S carboxymethyl group of citrate); | Citrate ⇌ Acetate + Oxaloacetate | system | 4.1.3.6 | BP1348 or BP1861 | -
R03601: O3-Acetyl-L-serine acetate-lyase (adding hydrogen sulfide) | O-Acetyl-L-serine + Hydrogen selenide ⇌ Acetate + L-Selenocysteine | system | 2.5.1.47 | BP0958 | -
R04859: O3-acetyl-L-serine:thiosulfate 2-amino-2-carboxyethyltransferase (reducing, L-cysteine-forming); | H+ + Thiosulfate + Thioredoxin + O-Acetyl-L-serine ⇌ Acetate + Sulfite + L-Cysteine + Thioredoxin disulfide | system | 2.5.1.47, 2.5.1.49 | BP0958 or BP3528 | -
R11528: L-cysteine:sulfur-acceptor sulfurtransferase | L-Cysteine + [Protein]-L-cysteine ⇌ L-Alanine + [Protein]-S-sulfanyl-L-cysteine | system | 2.8.1.7 | BP1842 or BP1799 | -
R04112: N-Acetylmuramoyl-Ala amidohydrolase | H2O + N-Acetylmuramoyl-Ala ⇌ L-Alanine + N-Acetylmuramate | system | 3.5.1.28 | BP2449 or BP0246 | -
R11529: [enzyme]-S-sulfanylcysteine:sulfur-acceptor sulfurtransferase | [Protein]-L-cysteine + [Enzyme]-S-sulfanylcysteine ⇌ [Enzyme]-cysteine + [Protein]-S-sulfanyl-L-cysteine | system | 2.8.1.7 | BP1799 | -
R00597: S-adenosyl-L-methionine:tRNA guanine N1-methyltransferase; | S-Adenosyl-L-methionine + tRNA guanine ⇌ S-Adenosyl-L-homocysteine + tRNA containing N1-methylguanine | system | 2.1.1.228 | BP1841 | -
R09736: S-adenosyl-L-methione:demethylmenaquinol methyltransferase | S-Adenosyl-L-methionine + Demethylmenaquinol ⇌ S-Adenosyl-L-homocysteine + Menaquinol | system | 2.1.1.163 | BP0161 or BP3838 | -
R10645: tRNA (N6-dimethylallyladenosine):sulfur-donor,S-adenosyl-L-methionine C2-methylthiotransferase | 2 S-Adenosyl-L-methionine + tRNA containing 6-isopentenyladenosine + Sulfur donor ⇌ S-Adenosyl-L-homocysteine + L-Methionine + 5'-Deoxyadenosine + 2-Methylthio-N6-dimethylallyladenine in tRNA | system | 2.8.4.3 | BP1041 | -
R10647 | S-Adenosyl-L-methionine + 2-Thio-N6-dimethylallyladenine in tRNA ⇌ S-Adenosyl-L-homocysteine + 2-Methylthio-N6-dimethylallyladenine in tRNA | system | 2.8.4.3 | BP1041 | -
R10652: [ribosomal protein S12]-L-aspartate:sulfur-donor,S-adenosyl-L-methionine C3-methylthiotransferase | 2 S-Adenosyl-L-methionine + Sulfur donor + [Ribosomal protein S12]-L-aspartate ⇌ S-Adenosyl-L-homocysteine + L-Methionine + 5'-Deoxyadenosine + [Ribosomal protein S12]-3-methylthioaspartate | system | 2.8.4.4 | BP0545 | -
R10806: S-adenosyl-L-methionine:[protein]-L-glutamine (N5-glutamine)-methyltransferase | S-Adenosyl-L-methionine + Protein glutamine ⇌ S-Adenosyl-L-homocysteine + Protein N5-methyl-L-glutamine | system | 2.1.1.297, 2.1.1.298 | BP0679 or BP1762 | -
R10646 | S-Adenosyl-L-methionine + tRNA containing 6-isopentenyladenosine + Sulfur donor ⇌ L-Methionine + 5'-Deoxyadenosine + 2-Thio-N6-dimethylallyladenine in tRNA | system | 2.8.4.3 | BP1041 | -
R09492: menaquinol:O2 oxidoreductase (H+-transporting) | Oxygen + 2 Menaquinol ⇌ 2 H2O + 2 Menaquinone | system | 1.10.3.12 | BP2729 or BP2931 or BP2932 or BP2730 or BP2933 | -
R00802: sucrose alpha-glucohydrolase | H2O + Sucrose ⇌ alpha-D-Glucose + beta-D-Fructose | system | 3.2.1.20, 3.2.1.26, 3.2.1.48 | BP2815 | -
R01404: acyl-[acyl-carrier protein]:NADP+ oxidoreductase | NADP+ + Acyl-[acyl-carrier protein] ⇌ NADPH + H+ + trans-2,3-Dehydroacyl-[acyl-carrier protein] | system | 1.3.1.10, 1.3.1.39, 1.3.1.104 | BP0229 or BP1163 or BP1002 or BP3215 | -
R01645: 4-hydroxy-2-oxo-heptandioate succinate-semialdehyde-lyase (pyruvate-forming) | 4-Hydroxy-2-oxo-heptanedioate ⇌ Pyruvate + Succinate semialdehyde | system | 4.1.2.52 | BP2774 | -
R01699: pyruvate:[dihydrolipoyllysine-residue acetyltransferase]-lipoyllysine 2-oxidoreductase (decarboxylating, acceptor-acetylating) | Pyruvate + Enzyme N6-(lipoyl)lysine ⇌ CO2 + [Dihydrolipoyllysine-residue acetyltransferase] S-acetyldihydrolipoyllysine | system | 1.2.4.1 | BP0629 or BP0628 or BP0993 or BP1121 | -
R03050: 2-Acetolactate pyruvate-lyase (carboxylating) | Thiamin diphosphate + 2-Acetolactate ⇌ Pyruvate + 2-(alpha-Hydroxyethyl)thiamine diphosphate | system | 2.2.1.6 | BP0789 or BP0467 or BP0784 or BP3453 or BP0773 or BP1538 or BP0860 or BP1860 or BP1535 or BP0790 | -
R03106: 3-mercaptopyruvate:cyanide sulfurtransferase | Mercaptopyruvate + Hydrogen cyanide ⇌ Pyruvate + Thiocyanate | system | 2.8.1.2 | BP2280 | -
R04672: (S)-2-Acetolactate pyruvate-lyase (carboxylating) | Thiamin diphosphate + (S)-2-Acetolactate ⇌ Pyruvate + 2-(alpha-Hydroxyethyl)thiamine diphosphate | system | 2.2.1.6 | BP0789 or BP0467 or BP0784 or BP3453 or BP0773 or BP1538 or BP0860 or BP1860 or BP1535 or BP0790 | -
R10674: (3R)-citramalyl-CoA pyruvate-lyase (acetyl-CoA-forming) | (3R)-Citramalyl-CoA ⇌ Pyruvate + Acetyl-CoA | system | 4.1.3.46 | BP3695 or BP3847 | -
R11099: 2-iminopropanoate aminohydrolase | H2O + 2-Iminopropanoate ⇌ Ammonia + Pyruvate | system | 3.5.99.10 | BP1611 | -
R04386: carboxybiotin-carboxyl-carrier-protein:acetyl-CoA carboxytransferase | Acetyl-CoA + Carboxybiotin-carboxyl-carrier protein ⇌ Malonyl-CoA + Holo-[carboxylase] | system | 6.4.1.2 | BP1910 or BP3591 | -
R04385: biotin-carboxyl-carrier-protein:carbon-dioxide ligase (ADP-forming) | ATP + HCO3- + Holo-[carboxylase] ⇌ ADP + Orthophosphate + Carboxybiotin-carboxyl-carrier protein | system | 6.3.4.14 | BP0449 or BP0889 or BP2996 | -
R04673: (S)-2-Aceto-2-hydroxybutanoate pyruvate-lyase (carboxylating) | 2-Oxobutanoate + 2-(alpha-Hydroxyethyl)thiamine diphosphate ⇌ Thiamin diphosphate + (S)-2-Aceto-2-hydroxybutanoate | system | 2.2.1.6 | BP0789 or BP0467 or BP0784 or BP3453 or BP0773 or BP1538 or BP0860 or BP1860 or BP1535 or BP0790 | -
R01698: Dihydrolipoamide:NAD+ oxidoreductase | NAD+ + Dihydrolipoamide ⇌ NADH + H+ + Lipoamide | system | 1.8.1.4 | BP1126 or BP0618 or BP0995 or BP1729 | -
R01751: (R,R)-tartrate carboxy-lyase (D-glycerate-forming) | (R,R)-Tartaric acid ⇌ CO2 + D-Glycerate | system | 4.1.1.73 | BP2291 | -
R01779: (3R)-3-hydroxyacyl-CoA:NADP+ oxidoreductase | NADP+ + (3R)-3-Hydroxyacyl-CoA ⇌ NADPH + H+ + 3-Oxoacyl-CoA | system | 1.1.1.36 | BP1150 or BP2441 or BP2554 or BP2854 or BP0772 or BP1128 or BP1785 or BP2841 or BP2094 or BP1672 or BP1668 or BP0859 or BP0229 or BP2454 or BP1222 or BP0219 or BP1132 or BP1686 | -
R02192: N-acyl-D-amino acid amidohydrolase | H2O + N-Acyl-D-amino acid ⇌ Carboxylate + D-Amino acid | system | 3.5.1.81 | BP1207 | -
R03909: Monocarboxylic acid amide amidohydrolase | H2O + Monocarboxylic acid amide ⇌ Ammonia + Carboxylate | system | 3.5.1.4 | BP0487 or BP3426 or BP3321 or BP0130 or BP2039 or BP0722 or BP3713 or BP2875 | -
R09493: D-amino acid:quinone oxidoreductase (deaminating) | H2O + D-Amino acid + Quinone ⇌ Ammonia + 2-Oxo acid + Hydroquinone (C15603) | system | 1.4.5.1 | BP1818 or BP3009 or BP2210 | -
R02940: 2-Propyn-1-al:NAD+ oxidoreductase | H2O + NAD+ + 2-Propynal ⇌ NADH + H+ + Propynoate | system | 1.2.1.3 | BP0465 or BP0207 or BP0919 | -
R02984: dTDPglucose 4-epimerase | dTDP-glucose ⇌ dTDP-galactose | system | 5.1.3.2 | BP0109 or BP0665 | -
R03789: tRNA-guanosine34:queuine tRNA-D-ribosyltransferase | Queuine + tRNA guanine ⇌ Guanine + tRNA queuine | system | 2.4.2.29 | BP1049 | -
R10209: tRNA-guanosine34:7-aminomethyl-7-carbaguanine tRNA-D-ribosyltransferase | tRNA guanine + 7-Aminomethyl-7-carbaguanine ⇌ Guanine + tRNA 7-aminomethyl-7-carbaguanine | system | 2.4.2.29 | BP1049 | -
R03867: (5-Glutamyl)-peptide:amino-acid 5-glutamyltransferase | Amino acid + Leukotriene C4 ⇌ 5-L-Glutamyl amino acid + Leukotriene D4 | system | 2.3.2.2 | BP0252 or BP2693 or BP3052 or BP3107 | -
R04439: (R)-2,3-dihydroxy-3-methylbutanoate:NADP+ oxidoreductase (isomerizing) | NADP+ + (R)-2,3-Dihydroxy-3-methylbutanoate ⇌ NADPH + H+ + (S)-2-Acetolactate | system | 1.1.1.86, 1.1.1.383 | BP0791 | -
R04486: Glycodeoxycholate amidohydrolase | H2O + Glycodeoxycholate ⇌ Glycine + Deoxycholic acid | system | 3.5.1.24 | BP0474 | -
R04487: Taurodeoxycholate amidohydrolase | H2O + Taurodeoxycholate ⇌ Taurine + Deoxycholic acid | system | 3.5.1.24 | BP0474 | -
R04547: rxn03129 | FAD + 3alpha,7alpha-Dihydroxy-5beta-cholestanoyl-CoA ⇌ FADH2 + 3alpha,7alpha-Dihydroxy-5beta-cholest-24-enoyl-CoA | system | 1.3.99.- | BP1445 or BP0634 or BP3191 or BP0310 or BP0625 or BP0670 | -
R04592: rxn03148 | FAD + 3alpha,7alpha,12alpha-Trihydroxy-5beta-cholestanoyl-CoA ⇌ FADH2 + 3alpha,7alpha,12alpha-Trihydroxy-5beta-cholest-24-enoyl-CoA | system | 1.3.99.- | BP1445 or BP0634 or BP3191 or BP0310 or BP0625 or BP0670 | -
R04734: 4a-hydroxytetrahydrobiopterin hydro-lyase | 4a-Hydroxytetrahydrobiopterin ⇌ H2O + Dihydrobiopterin | system | 4.2.1.96 | BP3325 | -
R04771: ATP:L-selenomethione S-adenosyltransferase | H2O + ATP + L-Selenomethionine ⇌ Orthophosphate + Diphosphate + Se-Adenosylselenomethionine | system | 2.5.1.6 | BP3071 | -
R04805: rxn03282 | NAD+ + 3alpha,7alpha,26-Trihydroxy-5beta-cholestane ⇌ NADH + H+ + 3alpha,7alpha-Dihydroxy-5beta-cholestan-26-al | system | 1.1.1.1 | BP2864 or BP0777 or BP3708 or BP0800 or BP2283 | -
R04506: 3alpha,7alpha-Dihydroxy-5beta-cholestan-26-al:NAD+ oxidoreductase | H2O + NAD+ + 3alpha,7alpha-Dihydroxy-5beta-cholestan-26-al ⇌ NADH + H+ + 3alpha,7alpha-Dihydroxy-5beta-cholestanate | system | 1.2.1.3 | BP0465 or BP0207 or BP0919 | -
R04928: ATP:adenylylsulfate 3'-phosphotransferase | ATP + Adenylylselenate ⇌ ADP + 3'-Phosphoadenylylselenate | system | 2.7.1.25 | BP0007 or BP3611 | -
R04935: (5-L-glutamyl)-peptide:Se-Methylselenocysteine 5-glutamyltransferase | (5-L-Glutamyl)-peptide + Se-Methyl-L-selenocysteine ⇌ Peptide + gamma-Glutamyl-Se-methylselenocysteine | system | 2.3.2.2 | BP0252 or BP2693 or BP3052 or BP3107 | -
R04936: Se-Adenosylselenohomocysteine hydrolase | H2O + Se-Adenosyl-L-selenohomocysteine ⇌ Adenosine + Selenohomocysteine | system | 3.3.1.1 | BP3068 | -
R05595: rxn03874 | H2O + Crotonoyl-CoA ⇌ 3-Hydroxybutanoyl-CoA | system | 4.2.1.17 | BP0627 or BP0145 or BP3706 or BP2093 or BP0635 or BP0662 or BP3844 or BP0309 or BP1782 or BP0417 or BP0029 or BP3305 or BP1446 or BP3304 or BP2063 or BP3848 or BP0534 or BP2550 or BP3317 | -
R05576: (S)-3-Hydroxybutanoyl-CoA:NADP+ oxidoreductase | NADP+ + 3-Hydroxybutanoyl-CoA ⇌ NADPH + H+ + Acetoacetyl-CoA | system | 1.1.1.157 | BP0217 | -
R05837: 4-(phosphonooxy)threonine:NAD oxidoreductase | NAD+ + O-Phospho-4-hydroxy-L-threonine ⇌ NADH + CO2 + H+ + 3-Amino-2-oxopropyl phosphate | system | 1.1.1.262 | BP2789 or BP1813 | -
R08057: GTP:GTP guanylyltransferase | 2 GTP ⇌ 2 Diphosphate + 3',5'-Cyclic diGMP | system | 2.7.7.65 | BP3507 or BP1441 or BP1492 or BP2465 or BP0160 or BP0338 or BP3554 or BP3222 or BP3534 or BP1033 or BP0158 | -
R08878: 2-dehydro-L-idonate:NADP+ 5-oxidoreductase | NADP+ + 2-Dehydro-L-idonate ⇌ NADPH + H+ + 2,5-Didehydro-D-gluconate | system | 1.1.1.274, 1.1.1.346 | BP0900 or BP1609 | -
R09380: acyl-ACP:sn-glycerol-3-phosphate 1-O-acyltransferase | sn-Glycerol 3-phosphate + Acyl-[acyl-carrier protein] ⇌ Acyl-carrier protein + 1-Acyl-sn-glycerol 3-phosphate | system | 2.3.1.15 | BP2444 or BP1718 | -
R09381: acyl-ACP:1-acyl-sn-glycerol-3-phosphate 2-O-acyltransferase | Acyl-[acyl-carrier protein] + 1-Acyl-sn-glycerol 3-phosphate ⇌ Acyl-carrier protein + Phosphatidate | system | 2.3.1.51 | BP0036 or BP0323 | -
R11450: eicosanoyl-CoA:methylmalonyl-CoA C-acyltransferase (mycocerosate-forming) | 8 NADPH + 8 H+ + Acyl-carrier protein + Eicosanoyl-CoA + 4 Methylmalonyl-CoA ⇌ 4 H2O + 8 NADP+ + 5 CoA + 4 CO2 + C32-Mycocerosyl-[acp] | system | 2.3.1.111 | BP3708 or BP0800 or BP2283 | -
R09382: CTP,CTP,ATP:tRNA cytidylyl,cytidylyl,adenylyltransferase | ATP + 2 CTP + tRNA precursor ⇌ 3 Diphosphate + tRNA with a 3' CCA end | system | 2.7.7.72 | BP3059 or BP0239 | -
R09386: ATP:tRNA adenylyltransferase | ATP + tRNA with a 3' CC end ⇌ Diphosphate + tRNA with a 3' CCA end | system | 2.7.7.72 | BP3059 or BP0239 | -
R09383: CTP:tRNA cytidylyltransferase | CTP + tRNA precursor ⇌ Diphosphate + tRNA with a 3' cytidine | system | 2.7.7.72 | BP3059 or BP0239 | -
R09384: CTP:tRNA cytidylyltransferase | CTP + tRNA with a 3' cytidine ⇌ Diphosphate + tRNA with a 3' CC end | system | 2.7.7.72 | BP3059 or BP0239 | -
R09597: L-lysine:[tRNA(Ile2)]-cytidine34 ligase (AMP-forming) | ATP + L-Lysine + [tRNA(Ile2)]-cytidine34 ⇌ H2O + Diphosphate + AMP + [tRNA(Ile2)]-lysidine34 | system | 6.3.4.19 | BP1912 | -
R09698: (3R)-3-hydroxyacyl-CoA hydro-lyase | (3R)-3-Hydroxyacyl-CoA ⇌ H2O + trans-2,3-Dehydroacyl-CoA | system | 4.2.1.119 | BP3201 | -
R09763: CMP-3-deoxy-D-manno-oct-2-ulosonate:(KDO)2-lipid IVA 3-deoxy-D-manno-oct-2-ulosonate transferase [(2->8) glycosidic bond-forming] | CMP-3-deoxy-D-manno-octulosonate + Di[3-deoxy-D-manno-octulosonyl]-lipid IV(A) ⇌ CMP + alpha-Kdo-(2->8)-alpha-Kdo-(2->4)-alpha-Kdo-(2->6)-lipid IVA | system | 2.4.99.14 | BP0095 | -
R09768: D-glycero-D-manno-heptose 7-phosphate aldose-ketose-isomerase | Sedoheptulose 7-phosphate ⇌ D-glycero-D-manno-Heptose 7-phosphate | system | 5.3.1.28 | BP0388 | -
R09773: 4-amino-4-deoxy-alpha-L-arabinopyranosyl ditrans,octacis-undecaprenyl phosphate:lipid IVA 4-amino-4-deoxy-beta-L-arabinopyranosyltransferase | 2,3,2'3'-Tetrakis(3-hydroxytetradecanoyl)-D-glucosaminyl-1,6-beta-D-glucosamine 1,4'-bisphosphate + Undecaprenyl phosphate alpha-L-Ara4N ⇌ di-trans,poly-cis-Undecaprenyl phosphate + Lipid IIA | system | 2.4.2.43 | BP0398 | -
R08856: UDP-N-acetyl-D-glucosamine:undecaprenyl-phosphate N-acetyl-D-glucosamine phosphotransferase | UDP-N-acetyl-alpha-D-glucosamine + di-trans,poly-cis-Undecaprenyl phosphate ⇌ UMP + N-Acetyl-D-glucosaminyldiphosphoundecaprenol | system | 2.7.8.33 | BP3151 | -
R09641: UDP-glucose:ditrans,octacis-undecaprenyl-phosphate glucose phosphotransferase | UDP-glucose + di-trans,poly-cis-Undecaprenyl phosphate ⇌ UMP + alpha-D-Glucopyranosyl-diphospho-ditrans,octacis-undecaprenol | system | 2.7.8.31 | BP0087 | -
R10184: UDP-N,N'-diacetylbacillosamine:tritrans,heptacis-undecaprenyl-phosphate N,N'-diacetylbacillosamine transferase | UDP-N,N'-Diacetylbacillosamine + tritrans,heptacis-Undecaprenyl phosphate ⇌ UMP + N,N'-Diacetyl-alpha-D-bacillosaminyldiphospho-tritrans,heptacis-undecaprenol | system | 2.7.8.36 | BP0087 | -
R10188: UDP-N-acetyl-alpha-D-galactosamine:N,N'-diacetyl-alpha-D-bacillosaminyl-diphospho-tritrans,heptacis-undecaprenol 3-alpha-N-acetyl-D-galactosaminyltransferase | UDP-N-acetyl-D-galactosamine + N,N'-Diacetyl-alpha-D-bacillosaminyldiphospho-tritrans,heptacis-undecaprenol ⇌ UDP + N-Acetyl-D-galactosaminyl-alpha-(1->3)-N,N'-diacetyl-alpha-D-bacillosaminyldiphospho-tritrans,heptacis-undecaprenol | system | 2.4.1.290 | BP3143 | -
R09774: 4-amino-4-deoxy-alpha-L-arabinopyranosyl ditrans,octacis-undecaprenyl phosphate:KDO2-lipid IVA 4-amino-4-deoxy-beta-L-arabinopyranosyltransferase | Di[3-deoxy-D-manno-octulosonyl]-lipid IV(A) + Undecaprenyl phosphate alpha-L-Ara4N ⇌ di-trans,poly-cis-Undecaprenyl phosphate + alpha-Kdo-(2->4)-alpha-Kdo-(2->6)-[4-P-L-Ara4N]-lipid IVA | system | 2.4.2.43 | BP0398 | -
R09781: 4-amino-4-deoxy-alpha-L-arabinopyranosyl ditrans,octacis-undecaprenyl phosphate:KDO2-lipid A 4-amino-4-deoxy-alpha-L-arabinopyranosyltransferase | Di[3-deoxy-D-manno-octulosonyl]-lipid A + Undecaprenyl phosphate alpha-L-Ara4N ⇌ di-trans,poly-cis-Undecaprenyl phosphate + alpha-Kdo-(2->4)-alpha-Kdo-(2->6)-[4-P-L-Ara4N]-lipid A | system | 2.4.2.43 | BP0398 | -
R10074: glutaryl-CoA:electron-transfer flavoprotein 2,3-oxidoreductase | Glutaryl-CoA + Electron-transferring flavoprotein ⇌ Glutaconyl-1-CoA + Reduced electron-transferring flavoprotein | system | 1.3.8.6 | BP1537 | -
R10177: geranylgeranyl-diphosphate:geranylgeranyl-diphosphate geranylgeranyltransferase (15-cis-phytoene forming) | 2 Geranylgeranyl diphosphate ⇌ 2 Diphosphate + 15-cis-Phytoene | system | 2.5.1.32 | BP1219 or BP1220 | -
R10223: tRNA(adenine34) aminohydrolase | H2O + tRNA adenine ⇌ Ammonia + tRNA hypoxanthine | system | 3.5.4.33 | BP1700 or BP2880 | -
R10463: ATP:L-threonyl,bicarbonate adenylyltransferase | ATP + H+ + L-Threonine + HCO3- ⇌ H2O + Diphosphate + L-Threonylcarbamoyladenylate | system | 2.7.7.87 | BP1528 or BP1556 | -
R10648: L-threonylcarbamoyladenylate:adenine in tRNA N6-L-threonylcarbamoyltransferase | tRNA adenine + L-Threonylcarbamoyladenylate ⇌ AMP + N6-L-Threonylcarbamoyladenine in tRNA | system | 2.3.1.234 | BP1716 | -
R10640: succinyl-CoA:(R)-citramalate CoA-transferase | Succinyl-CoA + (R)-2-Methylmalate ⇌ Succinate + (3R)-Citramalyl-CoA | system | 2.8.3.20 | BP2559 or BP1779 or BP0438 or BP1353 or BP0143 or BP0642 or BP0253 or BP3841 or BP3849 or BP3709 or BP0416 | -
R10641: succinyl-CoA:(R)-malate CoA-transferase | Succinyl-CoA + (R)-Malate ⇌ Succinate + (R)-Malyl-CoA | system | 2.8.3.20 | BP2559 or BP1779 or BP0438 or BP1353 or BP0143 or BP0642 or BP0253 or BP3841 or BP3849 or BP3709 or BP0416 | -
R10644: 4-Trimethylammoniobutanoyl-CoA:L-carnitine CoA-transferase | L-Carnitine + 4-Trimethylammoniobutanoyl-CoA ⇌ 4-Trimethylammoniobutanoate + L-Carnitinyl-CoA | system | 2.8.3.21 | BP1353 or BP0642 or BP3188 | -
R10643: (E)-4-(trimethylammonio)but-2-enoyl-CoA:L-carnitine CoA-transferase | L-Carnitine + (E)-4-(Trimethylammonio)but-2-enoyl-CoA ⇌ (E)-4-(Trimethylammonio)but-2-enoate + L-Carnitinyl-CoA | system | 2.8.3.21 | BP1353 or BP0642 or BP3188 | -
R10675: L-carnitinyl-CoA hydro-lyase [(E)-4-(trimethylammonio)but-2-enoyl-CoA-forming] | L-Carnitinyl-CoA ⇌ H2O + (E)-4-(Trimethylammonio)but-2-enoyl-CoA | system | 4.2.1.149 | BP0627 or BP3706 or BP0662 or BP3844 or BP3198 or BP3848 or BP2550 | -
R10816: 5'-triphospho-[mRNA] diphosphatase | H2O + 5'-Triphospho-[mRNA] ⇌ Diphosphate + 5'-Phospho-[mRNA] | system | 3.6.1.- | BP3349 | -
R10852: L-allo-threonine:NADP+ 3-oxidoreductase (decarboxylating) | NADP+ + L-Allothreonine ⇌ NADPH + CO2 + H+ + Aminoacetone | system | 1.1.1.381 | BP1103 | -
R10948: ATP:HCO3- phosphotransferase | ATP + HCO3- ⇌ ADP + Carboxyphosphate | system | 6.3.5.5 | BP1453 or BP1452 | -
R10949 | Ammonia + Carboxyphosphate ⇌ Orthophosphate + Carbamate | system | 6.3.5.5 | BP1453 or BP1452 | -
R11098: 2-iminobutanoate aminohydrolase | H2O + 2-Iminobutanoate ⇌ Ammonia + 2-Oxobutanoate | system | 3.5.99.10 | BP1611 | -
R11104: NADH phosphohydrolase | H2O + NADH ⇌ AMP + NMNH | system | 3.6.1.22 | BP3711 | -
R11188: nucleoside-3',5'-bisphosphate 3'-phosphohydrolase | H2O + Nucleoside 3',5'-bisphosphate ⇌ Orthophosphate + Nucleoside 5'-phosphate | system | 3.1.3.97 | BP1116 | -
R11223: 1-palmitoyl-2-acyl-sn-glycero-3-phosphocholine:lipid A in lipopolysaccharide palmitoyltransferase | Palmitoylphosphatidylcholine + Hexa-acyl lipid A in lipopolysaccharide ⇌ 2-Acyl-sn-glycero-3-phosphocholine + Hepta-acyl lipid A in lipopolysaccharide | system | 2.3.1.251 | BP3006 | -
R11225: dimethylallyl-phosphate:FMNH2 prenyltransferase | Reduced FMN + Dimethylallyl phosphate ⇌ Orthophosphate + Prenylated FMNH2 | system | 2.5.1.129 | BP0681 | -
R11396: CTP:8-amino-3,8-dideoxy-D-manno-octulosonate cytidylyltransferase | CTP + 8-Amino-3,8-dideoxy-D-manno-octulosonate ⇌ Diphosphate + CMP-8-amino-3,8-dideoxy-beta-D-manno-octulosonate | system | 2.7.7.90 | BP2768 | -
R11462: 4-methylpentanoyl-CoA:(R)-2-hydroxy-4-methylpentanoate CoA-transferase | (R)-2-Hydroxyisocaproate + Isocaproyl-CoA ⇌ (R)-2-Hydroxyisocaproyl-CoA + Isocaproate | system | 2.8.3.24 | BP0416 | -
R11543: sulfoquinovosyldiacylglycerol sulfoquinovohydrolase | H2O + Sulfoquinovosyldiacylglycerol ⇌ 1,2-Diacyl-sn-glycerol + Sulfoquinovose | system | 3.2.1.199 | BP2815 | -
R11547: L-leucyl-tRNA(Leu):[protein] N-terminal L-glutamate leucyltransferase | L-Leucyl-tRNA + L-Glutamyl-protein ⇌ tRNA(Leu) + L-Leucyl-L-glutamyl-protein | system | 2.3.2.29 | BP3443 | -
R11548: L-leucyl-tRNA(Leu):[protein] N-terminal L-aspartate leucyltransferase | L-Leucyl-tRNA + L-Aspartyl-protein ⇌ tRNA(Leu) + L-Leucyl-L-aspartyl-protein | system | 2.3.2.29 | BP3443 | -
R11555: phosphatidylethanolamine:Kdo2-lipid-A ethanolaminephosphotransferase | Phosphatidylethanolamine + Di[3-deoxy-D-manno-octulosonyl]-lipid A ⇌ Diacylglycerol + Kdo2-lipid A 1-(2-aminoethyl diphosphate) | system | 2.7.8.43 | BP2327 | -
R11556: phosphatidylethanolamine:Kdo2-lipid-A ethanolaminephosphotransferase | Phosphatidylethanolamine + Di[3-deoxy-D-manno-octulosonyl]-lipid A ⇌ Diacylglycerol + Kdo2-lipid A 4'-(2-aminoethyl diphosphate) | system | 2.7.8.43 | BP2327 | -
R11557: phosphatidylethanolamine:Kdo2-lipid-A-1-(2-aminoethyl diphosphate) ethanolaminephosphotransferase | Phosphatidylethanolamine + Kdo2-lipid A 1-(2-aminoethyl diphosphate) ⇌ Diacylglycerol + Kdo2-lipid A 1,4'-bis(2-aminoethyl diphosphate) | system | 2.7.8.43 | BP2327 | -
R00019: hydrogen:ferredoxin oxidoreductase; | 2 H+ + 2 Reduced ferredoxin ⇌ 2 Oxidized ferredoxin + Hydrogen | system | 1.12.7.2, 1.12.99.- | BP0842 | -
R10086: L-glutamate:ferredoxin oxidoreductase (deaminating) | H2O + L-Glutamate + 2 Oxidized ferredoxin ⇌ Ammonia + 2-Oxoglutarate + 2 H+ + 2 Reduced ferredoxin | system | 1.4.7.1 | BP3753 | -
R10845: (2S,3S)-3-methylphenylalanine:2-oxoglutarate aminotransferase | 2-Oxoglutarate + (2S,3S)-3-Methylphenylalanine ⇌ L-Glutamate + (3S)-2-Oxo-3-phenylbutanoate | system | 2.6.1.57, 2.6.1.107 | BP1795 or BP2858 | -
R00081: Ferrocytochrome-c:oxygen oxidoreductase | Oxygen + 4 H+ + 4 Ferrocytochrome c ⇌ 2 H2O + 4 Ferricytochrome c | system | 1.7.2.1, 1.9.3.1 | BP2729 or BP2931 or BP3743 or BP2932 or BP2730 or BP3744 or BP3740 | -
R01106: nitrite:(acceptor) oxidoreductase | H2O + Nitrite + 2 Ferricytochrome c ⇌ 2 H+ + 2 Ferrocytochrome c + Nitrate | system | 1.7.99.4 | BP1472 | -
R02166: NADH:ubiquinone oxidoreductase | Acceptor + Ubiquinol ⇌ Reduced acceptor + Ubiquinone | system | 1.6.5.3 | BP3419 or BP0841 or BP0843 or BP0844 or BP0845 or BP0846 or BP0847 or BP0848 or BP0849 or BP0850 or BP0851 or BP0852 or BP1691 or BP0854 or BP0853 | -
R10510: protoheme,hydrogen-donor:oxygen oxidoreductase (beta-methene-oxidizing, hydroxylating) | 4 Oxygen + 5 Reduced acceptor + Heme ⇌ 4 H2O + 5 Acceptor + Formaldehyde + Fe2+ + 15-Oxo-beta-bilirubin | system | 1.14.99.48 | BP0343 | -